One subsystem of Path2Models BMID000000141187, a genome-scale metabolic model of Synechococcus sp. (strain CC9902): 2 reactions.
The model assigns no subsystems; reactions are grouped by the KEGG pathway of their KEGG reaction, so a group may be only a fragment of its pathway. Arrows are two-way because the pipeline did not curate directions.

- Geranyl diphosphate + H2O <-> diphosphate(3-) + (S)-linalool in the intracellular. geranyl-diphosphate diphosphate-lyase [(3S)-linalool-forming] (EC 4.2.3.-, 4.2.3.25), no gene assigned.
- Geranyl diphosphate + H2O <-> diphosphate(3-) + (R)-linalool in the intracellular. geranyl-diphosphate diphosphate-lyase [(3R)-linalool-forming] (EC 4.2.3.26), no gene assigned.

Subsystem: Monoterpenoid biosynthesis